One subsystem of AGORA2 Salmonella enterica enterica sv Typhimurium LT2, a genome-scale metabolic model of Salmonella enterica enterica sv Typhimurium LT2, version 2.01: 20 reactions and 22 genes.

1. Methyltransferase, EC 2.1.1.-
   5 Methyltetrahydropteroyltri L glutamate + S-Adenosyl-L-homocysteine + H+ <=> S-Adenosyl-L-methionine + Tetrahydropteroyltri L glutamate  (cytosol)
   Genes: 99287.1.peg.3824

2. S-adenosylhomocysteine nucleosidase reversible, EC 3.2.2.9
   S-Adenosyl-L-homocysteine + H2O <=> Adenine + S-Ribosyl-L-homocysteine  (cytosol)
   Genes: 99287.1.peg.205

3. S-ribosylhomocysteine cleavage enzyme, EC 4.4.1.21
   S-Ribosyl-L-homocysteine => 4,5-dihydroxy-2,3-pentanedione + L-homocysteine  (cytosol)
   Genes: 99287.1.peg.2720

4. Cystathionine Beta-Synthase, EC 4.2.1.22
   L-homocysteine + L-serine => L-cystathionine + H2O  (cytosol)
   Genes: 99287.12.2567_5.peg or 99287.12.2578_7.peg

5. O-succinylhomoserine lyase reversible, EC 4.2.99.9
   L-cysteine + O-Succinyl-L-homoserine <=> L-cystathionine + H+ + Succinate  (cytosol)
   Genes: 99287.1.peg.3954

6. Methionine Synthase, EC 2.1.1.13
   5-Methyltetrahydrofolate + L-homocysteine => H+ + L-methionine + 5,6,7,8-Tetrahydrofolate  (cytosol)
   Genes: 99287.12.4402.peg

7. Methionine Adenosyltransferase, EC 2.5.1.6
   ATP + H2O + L-methionine => S-Adenosyl-L-methionine + phosphate + Diphosphate  (cytosol)
   Genes: 99287.1.peg.2982

8. L-methionine-S-oxide reductase, reversible, EC 1.8.4.13, 1.8.4.14
   L-Methionine Sulfoxide + Reduced thioredoxin <=> H2O + L-methionine + Oxidized thioredoxin  (cytosol)
   Genes: 99287.1.peg.4242

9. cysteine synthase (Thiosulfate), EC 2.5.1.47
   O-Acetyl-L-serine + Reduced thioredoxin + thiosulfate(2-) <=> Acetate + L-cysteine + H+ + Sulfite + Oxidized thioredoxin  (cytosol)
   Genes: 946034.3.peg.4201 or 99287.1.peg.2346

10. Cysteine Desulfhydrase, EC 4.4.1.1
   L-cysteine + H2O => Hydrogen sulfide + Ammonium + Pyruvate  (cytosol)
   Genes: 99287.1.peg.3052

11. cysteine synthase, EC 2.5.1.47
   O-Acetyl-L-serine + Hydrogen sulfide => Acetate + L-cysteine + H+  (cytosol)
   Genes: 99287.12.2567_5.peg or 99287.12.2578_7.peg

12. O-Acetyl-L-homoserine succinate-lyase (adding cysteine), EC 2.5.1.48
   O-Acetyl-L-homoserine + L-cysteine => Acetate + L-cystathionine + H+  (cytosol)
   Genes: 99287.12.4322.peg

13. O-succinylhomoserine lyase (H2S), irreversible, EC 4.2.99.9
   Hydrogen sulfide + O-Succinyl-L-homoserine => H+ + L-homocysteine + Succinate  (cytosol)
   Genes: 99287.1.peg.3954

14. 5 methyltetrahydropteroyltriglutamate homocysteine S methyltransferase, EC 2.1.1.14
   5 Methyltetrahydropteroyltri L glutamate + L-homocysteine => L-methionine + Tetrahydropteroyltri L glutamate  (cytosol)
   Genes: 99287.12.4183_18.peg

15. homoserine O-succinyltransferase, EC 2.3.1.46
   L-homoserine + Succinyl-CoA => CoA + O-Succinyl-L-homoserine  (cytosol)
   Genes: 99287.12.4394.peg

16. O-succinylhomoserine lyase (elimination)
   H2O + O-Succinyl-L-homoserine => 2-Oxobutanoate + H+ + Ammonium + Succinate  (cytosol)
   Genes: 99287.1.peg.3502 or 99287.1.peg.3954

17. RE3009C
   Phosphoadenosine phosphosulfate + Reduced thioredoxin => 2 H+ + adenosine 3,5-bismonophosphate(4-) + Sulfite + Oxidized thioredoxin  (cytosol)
   Genes: 99287.1.peg.2842

18. Serine acetyltransferase (EC 2.3.1.30)
   Acetyl-CoA + L-serine => O-Acetyl-L-serine + CoA  (cytosol)
   Genes: 99287.12.3912_1.peg

19. 2-keto-4-methylthiobutyrate transamination, EC 2.6.1.5, 2.6.1.57
   2-keto-4-methylthiobutyrate + L-glutamate => 2-Oxoglutarate + L-methionine  (cytosol)
   Genes: 99287.1.peg.583

20. L-Serine Ammonia-Lyase Ec:4.3.1.17
   L-serine => Ammonium + Pyruvate  (cytosol)
   Genes: 99287.1.peg.1767 or 99287.1.peg.2121 or 99287.1.peg.2867

Genes: 99287.1.peg.3824, 99287.1.peg.205, 99287.1.peg.3052, 99287.12.2567_5.peg, 99287.12.2578_7.peg, 946034.3.peg.4201, 99287.1.peg.2346, 99287.12.4394.peg, 99287.1.peg.2982, 99287.12.4322.peg, 99287.12.4402.peg, 99287.1.peg.4242, 99287.12.4183_18.peg, 99287.1.peg.2842, 99287.1.peg.2720, 99287.12.3912_1.peg, 99287.1.peg.3954, 99287.1.peg.3502, 99287.1.peg.583, 99287.1.peg.1767, 99287.1.peg.2121, 99287.1.peg.2867

Subsystem: Methionine and cysteine metabolism